Triacylglycerol Degradation TG(22:1(13Z)/18:0/22:0) (SMP0014075, PW014939)

Organism: Arabidopsis thaliana
Category: Metabolite Pathway / Metabolic

Description:
In higher plants, the primary seed storage reserve is triacylglycerol rather than carbohydrates. Thus, triacylglycerol degradation is an important pathway from which plants obtain energy for growth. First, triacylglycerol lipase, an enzyme localized to the oil body (storage vacuole) membrane, catalyzes the conversion of a triglyceride into a 1,2-diglyceride. Second, the predicted enzyme diglyceride lipase (coloured orange in the image) is theorized to catalyze the conversion of a 1,2-diglyceride iinto a 2-acylglycerol. Third, a 2-acylglycerol is spontaneously converted into a 1-monoglyceride. Fourth, acylhydrolase catalyzes the conversion of a 1-monoglyceride into glycerol. Fifth, glycerol kinase catalyzes the conversion of glycerol into glycerol 3-phosphate. Sixth, glycerol-3-phosphate dehydrogenase (coloured dark green in the image), localized to the mitochondrial inner membrane, catalyzes the conversion of glycerol 3-phosphate into glycerone phosphate.

Reactions and transport:
1. Water + TG(22:1(13Z)/18:0/22:0) => DG(22:1(13Z)/18:0/0:0) + Hydrogen Ion + Behenic acid; catalysed by triacylglycerol lipase (SDP1); EC 3.1.1.3
2. DG(22:1(13Z)/18:0/0:0) + Water => Hydrogen Ion + MG(0:0/18:0/0:0) + Erucic acid; catalysed by diglyceride lipase (?); EC 3.1.1.34/3.1.1.79
3. MG(0:0/18:0/0:0) => MG(18:0/0:0/0:0); spontaneous
4. Water + MG(18:0/0:0/0:0) => Glycerol + Stearic acid + Hydrogen Ion; catalysed by acylhydrolase (DSEL); EC 3.1.1.23
5. Glycerol + Adenosine triphosphate <=> Adenosine diphosphate + Hydrogen Ion + Glycerol 3-phosphate; catalysed by glycerol kinase (NHO1); EC 2.7.1.30
6. Transport: Glycerol 3-phosphate [Cytosol] => Glycerol 3-phosphate [Mitochondrial Inner Membrane]; transporter: glycerol 3-phosphate transporter (?)
7. Glycerol 3-phosphate + an electron-transfer quinone => Glycerone phosphate + electron-transfer quinol; catalysed by glycerol-3-phosphate dehydrogenase (SDP6); EC 1.1.5.3

Linked pathways:
diacylglycerol and triacylglycerol biosynthesis via TG(22:1(13Z)/18:0/22:0)

Proteins:
glycerol kinase (NHO1, Q9M8L4); acylhydrolase (DSEL, O49523); glycerol 3-phosphate transporter (?, Z0Z000); glycerol-3-phosphate dehydrogenase (SDP6, Q9SS48); diglyceride lipase (?, Z0Z000); triacylglycerol lipase (SDP1, Q9LZA6)

Metabolites:
Adenosine diphosphate; Adenosine triphosphate; Behenic acid; DG(22:1(13Z)/18:0/0:0); Erucic acid; Glycerol; Glycerol 3-phosphate; Glycerone phosphate; Hydrogen Ion; MG(0:0/18:0/0:0); MG(18:0/0:0/0:0); Stearic acid; TG(22:1(13Z)/18:0/22:0); Water; an electron-transfer quinone; electron-transfer quinol

References:
PMID 22303259, PMID 21477884, PMID 14756771, PMID 12586344, PMID 11130712, PMID 27862469, PMID 11130713